Bacterial chemotaxis - Xanthomonas oryzae pv. oryzicola CFBP7342
KEGG pathway xoz02030
Organism: Xanthomonas oryzae pv. oryzicola CFBP7342 (Prokaryotes > Bacteria > other Gammaproteobacteria > Xanthomonas)
Projected from a reference pathway through KEGG orthologs, so not all of it need apply to this organism.
Only part of this genome's gene assignments is listed here.
Class: Cellular Processes > Cell motility

## Interactions and regulation (reference wiring, genes placed by orthology)
Key: -> activation, -| inhibition, => induced expression, =| repressed expression, --- binding, -+- dissociation, ..> indirect effect, -/- lost interaction, ... state change.
BE73_10945 [cheA]/BE73_11125 [cheA]/BE73_15410 [cheA] -> BE73_10950 [cheY]/BE73_11135 [cheY]; BE73_10825 [cheB]/BE73_15435 [cheB]; BE73_11440 [cheV] (phosphorylation)
BE73_10825 [cheB]/BE73_15435 [cheB] -> BE73_09670 [mcp] group (BE73_09670 [mcp], BE73_10885 [mcp], BE73_10890 [mcp], BE73_10895 [mcp], BE73_10900 [mcp], BE73_10910 [mcp], BE73_10930 [mcp], BE73_11490 [mcp], BE73_12910 [mcp], BE73_13820 [mcp], BE73_15415 [mcp], BE73_06220 [tsr]) (demethylation, inhibition)
BE73_09670 [mcp] group -> the complex of BE73_09675 [cheW] group (BE73_09675 [cheW], BE73_10860 [cheW], BE73_10960 [cheW], BE73_15420 [cheW]) + BE73_10945 [cheA]/BE73_11125 [cheA]/BE73_15410 [cheA]
BE73_10950 [cheY]/BE73_11135 [cheY] ..> the complex of BE73_11205 [fliN] + BE73_11210 [fliM] + BE73_11240 [fliG]
the complex of BE73_11205 [fliN] + BE73_11210 [fliM] + BE73_11240 [fliG] ..> the complex of motC/BE73_03925 [motA] + BE73_03920 [motB]/BE73_10970 [motB]
BE73_10830 [cheD] -> BE73_09670 [mcp] group
BE73_10835 [cheR]/BE73_15430 [cheR] -> BE73_09670 [mcp] group (methylation, inhibition)
BE73_11130 [cheZ] -| BE73_10950 [cheY]/BE73_11135 [cheY] (dephosphorylation)
BE73_11205 [fliN] -| BE73_10950 [cheY]/BE73_11135 [cheY] (dephosphorylation)
Serine -> BE73_06220 [tsr]
BE73_06220 [tsr] -> the complex of BE73_09675 [cheW] group + BE73_10945 [cheA]/BE73_11125 [cheA]/BE73_15410 [cheA]

## Genes
BE73_10835: chemotaxis protein CheR [K00575; EC 2.1.1.80]
BE73_15430: SAM-dependent methyltransferase [K00575; EC 2.1.1.80]
BE73_11240: flagellar motor switch protein FliG [K02410]
BE73_11210: flagellar motor switch protein FliM [K02416]
BE73_11205: flagellar motor switch protein FliN [K02417]
BE73_03925: flagellar motor protein MotA [K02556]
motC (BE73_10975): flagellar motor protein [K02556]
BE73_03920: flagellar motor protein MotB [K02557]
BE73_10970: flagellar motor protein MotD [K02557]
BE73_09670: chemotaxis protein [K03406]
BE73_10885: chemotaxis protein [K03406]
BE73_10890: chemotaxis protein [K03406]
BE73_10895: chemotaxis protein [K03406]
BE73_10900: chemotaxis protein [K03406]
BE73_10910: chemotaxis protein [K03406]
BE73_10930: chemotaxis protein [K03406]
BE73_11490: chemotaxis protein [K03406]
BE73_12910: chemotaxis protein [K03406]
BE73_13820: chemotaxis protein [K03406]
BE73_15415: chemotaxis protein [K03406]
BE73_10945: chemotaxis protein [K03407; EC 2.7.13.3]
BE73_11125: chemotaxis protein [K03407; EC 2.7.13.3]
BE73_15410: chemotaxis protein CheA [K03407; EC 2.7.13.3]
BE73_09675: membrane protein [K03408]
BE73_10860: chemotaxis protein [K03408]
BE73_10960: chemotaxis protein [K03408]
BE73_15420: membrane protein [K03408]
BE73_10830: chemotaxis protein CheD [K03411; EC 3.5.1.44]
BE73_10825: chemotaxis protein [K03412; EC 3.1.1.61, 3.5.1.44]
BE73_15435: chemotaxis protein CheY [K03412; EC 3.1.1.61, 3.5.1.44]
BE73_10950: Fis family transcriptional regulator [K03413]
BE73_11135: histidine kinase [K03413]
BE73_11130: chemotaxis protein [K03414]
BE73_11440: chemotaxis protein CheW [K03415]
BE73_06220: hypothetical protein [K05874]
